One subsystem of Mada85 (Talon-Jost/SynCom), a genome-scale metabolic model of an organism or community that the file does not name: 4 reactions.

1. D-glucose-6-phosphate aldose-ketose-isomerase, EC 5.3.1.9
   D-glucose-6-phosphate <-> D-fructose-6-phosphate  (cytosol)

2. beta-D-Glucose 6-phosphate ketol-isomerase, EC 5.3.1.9
   beta-D-Glucose 6-phosphate <-> D-fructose-6-phosphate  (cytosol)

3. alpha-D-Glucose 6-phosphate ketol-isomerase, EC 5.3.1.9
   D-glucose-6-phosphate <-> beta-D-Glucose 6-phosphate  (cytosol)

4. alpha-D-Glucose 6-phosphate ketol-isomerase, EC 5.3.1.9
   6-O-phosphonato-alpha-D-glucopyranose <-> 6-O-phosphonato-beta-D-fructofuranose  (cytosol)

Subsystem: 1,5-anhydrofructose degradation